# Metabolic pathways - Rhodovastum atsumiense (part 2 of 10)
KEGG pathway rap01100
Organism: Rhodovastum atsumiense (Prokaryotes > Bacteria > Alphaproteobacteria > Rhodovastum)
Derived from the reference map by orthology, which does not show that the pathway is active here.

De novo purine biosynthesis, PRPP + glutamine => IMP (module M00048, complete in this genome)
(11) 1-(5'-Phosphoribosyl)-5-formamido-4-imidazolecarboxamide <=> IMP. IMP + H2O <=> 1-(5'-Phosphoribosyl)-5-formamido-4-imidazolecarboxamide (R01127, EC 3.5.4.10). Catalysed by phosphoribosylaminoimidazolecarboxamide formyltransferase / IMP cyclohydrolase: purH.

Histidine biosynthesis, PRPP => histidine (module M00026, complete in this genome)
(1) 5-Phospho-alpha-D-ribose 1-diphosphate <=> 1-(5-Phospho-D-ribosyl)-ATP. 1-(5-Phospho-D-ribosyl)-ATP + Diphosphate <=> ATP + 5-Phospho-alpha-D-ribose 1-diphosphate (R01071, EC 2.4.2.17). Catalysed by ATP phosphoribosyltransferase: hisG (RHOA_1092); ATP phosphoribosyltransferase regulatory subunit: hisZ (RHOA_1078).
(2) 1-(5-Phospho-D-ribosyl)-ATP <=> Phosphoribosyl-AMP. 1-(5-Phospho-D-ribosyl)-ATP + H2O <=> Phosphoribosyl-AMP + Diphosphate (R04035, EC 3.6.1.31). Catalysed by phosphoribosyl-ATP pyrophosphohydrolase: hisE (RHOA_2106).
(3) Phosphoribosyl-AMP <=> 5-(5-Phospho-D-ribosylaminoformimino)-1-(5-phosphoribosyl)-imidazole-4-carboxamide. Phosphoribosyl-AMP + H2O <=> 5-(5-Phospho-D-ribosylaminoformimino)-1-(5-phosphoribosyl)-imidazole-4-carboxamide (R04037, EC 3.5.4.19). Catalysed by phosphoribosyl-AMP cyclohydrolase: hisI (RHOA_5359).
(4) 5-(5-Phospho-D-ribosylaminoformimino)-1-(5-phosphoribosyl)-imidazole-4-carboxamide <=> N-(5'-Phospho-D-1'-ribulosylformimino)-5-amino-1-(5''-phospho-D-ribosyl)-4-imidazolecarboxamide (R04640, EC 5.3.1.16). Catalysed by phosphoribosylformimino-5-aminoimidazole carboxamide ribotide isomerase: hisA (RHOA_2104).
(5) N-(5'-Phospho-D-1'-ribulosylformimino)-5-amino-1-(5''-phospho-D-ribosyl)-4-imidazolecarboxamide <=> D-erythro-1-(Imidazol-4-yl)glycerol 3-phosphate. N-(5'-Phospho-D-1'-ribulosylformimino)-5-amino-1-(5''-phospho-D-ribosyl)-4-imidazolecarboxamide + L-Glutamine <=> D-erythro-1-(Imidazol-4-yl)glycerol 3-phosphate + 1-(5'-Phosphoribosyl)-5-amino-4-imidazolecarboxamide + L-Glutamate (R04558, EC 4.3.2.10). Catalysed by imidazole glycerol-phosphate synthase subunit HisF: hisF (RHOA_2105); imidazole glycerol-phosphate synthase subunit HisH: hisH (RHOA_2102).
(6) D-erythro-1-(Imidazol-4-yl)glycerol 3-phosphate <=> 3-(Imidazol-4-yl)-2-oxopropyl phosphate. D-erythro-1-(Imidazol-4-yl)glycerol 3-phosphate <=> 3-(Imidazol-4-yl)-2-oxopropyl phosphate + H2O (R03457, EC 4.2.1.19). Catalysed by imidazoleglycerol-phosphate dehydratase: hisB (RHOA_2100).
(7) 3-(Imidazol-4-yl)-2-oxopropyl phosphate <=> L-Histidinol phosphate. L-Histidinol phosphate + 2-Oxoglutarate <=> 3-(Imidazol-4-yl)-2-oxopropyl phosphate + L-Glutamate (R03243, EC 2.6.1.9). Catalysed by histidinol-phosphate aminotransferase: hisC (RHOA_1968), RHOA_2500, hisC (RHOA_5584), RHOA_PA0042.
(8) L-Histidinol phosphate <=> L-Histidinol. L-Histidinol phosphate + H2O <=> L-Histidinol + Orthophosphate (R03013, EC 3.1.3.15). Catalysed by histidinol-phosphatase: RHOA_1711.
(9) L-Histidinol <=> L-Histidinal. L-Histidinol + NAD+ <=> L-Histidinal + NADH + H+ (R03012, EC 1.1.1.23). Catalysed by histidinol dehydrogenase: hisD (RHOA_1093).
(10) L-Histidinal <=> L-Histidine. L-Histidinal + H2O + NAD+ <=> L-Histidine + NADH + H+ (R01163, EC 1.1.1.23). Catalysed by histidinol dehydrogenase: hisD.

Gluconeogenesis, oxaloacetate => fructose-6P (module M00003, complete in this genome)
(1) Oxaloacetate <=> Phosphoenolpyruvate. GTP + Oxaloacetate <=> GDP + Phosphoenolpyruvate + CO2 (R00431, EC 4.1.1.32). Catalysed by phosphoenolpyruvate carboxykinase (GTP): pckG (RHOA_2182). Alternatively: ITP + Oxaloacetate <=> IDP + Phosphoenolpyruvate + CO2 (R00726, EC 4.1.1.32). Catalysed by phosphoenolpyruvate carboxykinase (GTP): pckG. Alternatively: ATP + Oxaloacetate <=> ADP + Phosphoenolpyruvate + CO2 (R00341, EC 4.1.1.49). Catalysed by phosphoenolpyruvate carboxykinase (ATP): pck (RHOA_2304).
(2) Phosphoenolpyruvate <=> 2-Phospho-D-glycerate. 2-Phospho-D-glycerate <=> Phosphoenolpyruvate + H2O (R00658, EC 4.2.1.11). Catalysed by enolase 1/2/3: eno (RHOA_1192), eno (RHOA_2994).
(3) 2-Phospho-D-glycerate <=> 3-Phospho-D-glycerate (R01518, EC 5.4.2.11, 5.4.2.12). Catalysed by 2,3-bisphosphoglycerate-dependent phosphoglycerate mutase: gpmA (RHOA_4552); 2,3-bisphosphoglycerate-independent phosphoglycerate mutase: gpmM (RHOA_0789); 2,3-bisphosphoglycerate-dependent phosphoglycerate mutase: RHOA_1580.
(4) 3-Phospho-D-glycerate <=> 3-Phospho-D-glyceroyl phosphate. ATP + 3-Phospho-D-glycerate <=> ADP + 3-Phospho-D-glyceroyl phosphate (R01512, EC 2.7.2.3). Catalysed by phosphoglycerate kinase: pgk (RHOA_1621).
(5) 3-Phospho-D-glyceroyl phosphate <=> D-Glyceraldehyde 3-phosphate. D-Glyceraldehyde 3-phosphate + Orthophosphate + NAD+ <=> 3-Phospho-D-glyceroyl phosphate + NADH + H+ (R01061, EC 1.2.1.12). Catalysed by glyceraldehyde 3-phosphate dehydrogenase (phosphorylating): gapA (RHOA_1622), gap (RHOA_5274), gap (RHOA_6064).
(6) D-Glyceraldehyde 3-phosphate <=> Glycerone phosphate (R01015, EC 5.3.1.1). Catalysed by triosephosphate isomerase (TIM): tpiA (RHOA_1196).
(7) Glycerone phosphate + D-Glyceraldehyde 3-phosphate <=> D-Fructose 1,6-bisphosphate. D-Fructose 1,6-bisphosphate <=> Glycerone phosphate + D-Glyceraldehyde 3-phosphate (R01068, EC 4.1.2.13). Catalysed by fructose-bisphosphate aldolase, class II: cfxB (RHOA_3285); fructose-bisphosphate aldolase, class I: RHOA_2654, RHOA_5272, RHOA_5851.
(8) D-Fructose 1,6-bisphosphate <=> D-Fructose 6-phosphate. D-Fructose 1,6-bisphosphate + H2O <=> D-Fructose 6-phosphate + Orthophosphate (R00762, EC 3.1.3.11). Catalysed by fructose-1,6-bisphosphatase II: glpX (RHOA_1057); fructose-1,6-bisphosphatase I: fbp (RHOA_3288).

Glycolysis (Embden-Meyerhof pathway), glucose => pyruvate (module M00001, complete in this genome)
(1) alpha-D-Glucose <=> alpha-D-Glucose 6-phosphate. ATP + alpha-D-Glucose <=> ADP + alpha-D-Glucose 6-phosphate (R01786, EC 2.7.1.2). Catalysed by glucokinase: glk (RHOA_1531).
(2) alpha-D-Glucose 6-phosphate <=> D-Fructose 6-phosphate. Reaction R13199 (pgi), as in step 9 of module M00004.
(3) D-Fructose 6-phosphate <=> D-Fructose 1,6-bisphosphate. ATP + D-Fructose 6-phosphate <=> ADP + D-Fructose 1,6-bisphosphate (R00756, EC 2.7.1.11). Catalysed by 6-phosphofructokinase 2: pfkB (RHOA_0567); ATP-dependent phosphofructokinase / diphosphate-dependent phosphofructokinase: pfp (RHOA_0498), pfp (RHOA_5273).
(4) D-Fructose 1,6-bisphosphate <=> Glycerone phosphate + D-Glyceraldehyde 3-phosphate. Reaction R01068 (cfxB, RHOA_2654, RHOA_5272, RHOA_5851), as in step 7 of module M00003.
(5) Glycerone phosphate <=> D-Glyceraldehyde 3-phosphate. Reaction R01015 (tpiA), as in step 6 of module M00003.
(6) D-Glyceraldehyde 3-phosphate <=> 3-Phospho-D-glyceroyl phosphate. Reaction R01061 (gapA, gap), as in step 5 of module M00003.
(7) 3-Phospho-D-glyceroyl phosphate <=> 3-Phospho-D-glycerate. Reaction R01512 (pgk), as in step 4 of module M00003.
(8) 3-Phospho-D-glycerate <=> 2-Phospho-D-glycerate. Reaction R01518 (gpmA, gpmM, RHOA_1580), as in step 3 of module M00003.
(9) 2-Phospho-D-glycerate <=> Phosphoenolpyruvate. Reaction R00658 (eno), as in step 2 of module M00003.
(10) Phosphoenolpyruvate <=> Pyruvate. ATP + Pyruvate <=> ADP + Phosphoenolpyruvate (R00200, EC 2.7.1.40). Catalysed by pyruvate kinase: RHOA_0573, pyk (RHOA_2738), pyk (RHOA_5429), pykA (RHOA_6063).

Lysine biosynthesis, succinyl-DAP pathway, aspartate => lysine (module M00016, complete in this genome)
(1) L-Aspartate <=> 4-Phospho-L-aspartate. ATP + L-Aspartate <=> ADP + 4-Phospho-L-aspartate (R00480, EC 2.7.2.4). Catalysed by aspartate kinase: lysC (RHOA_4902).
(2) 4-Phospho-L-aspartate <=> L-Aspartate 4-semialdehyde. L-Aspartate 4-semialdehyde + Orthophosphate + NADP+ <=> 4-Phospho-L-aspartate + NADPH + H+ (R02291, EC 1.2.1.11). Catalysed by aspartate-semialdehyde dehydrogenase: asd (RHOA_3014).
(3) L-Aspartate 4-semialdehyde <=> (2S,4S)-4-Hydroxy-2,3,4,5-tetrahydrodipicolinate. L-Aspartate 4-semialdehyde + Pyruvate <=> (2S,4S)-4-Hydroxy-2,3,4,5-tetrahydrodipicolinate + H2O (R10147, EC 4.3.3.7). Catalysed by 4-hydroxy-tetrahydrodipicolinate synthase: RHOA_2606, RHOA_5136, RHOA_5155, dapA (RHOA_5702).
(4) (2S,4S)-4-Hydroxy-2,3,4,5-tetrahydrodipicolinate <=> 2,3,4,5-Tetrahydrodipicolinate. 2,3,4,5-Tetrahydrodipicolinate + NAD+ + H2O <=> (2S,4S)-4-Hydroxy-2,3,4,5-tetrahydrodipicolinate + NADH + H+ (R04198, EC 1.17.1.8). Catalysed by 4-hydroxy-tetrahydrodipicolinate reductase: dapB (RHOA_2780). Alternatively: 2,3,4,5-Tetrahydrodipicolinate + NADP+ + H2O <=> (2S,4S)-4-Hydroxy-2,3,4,5-tetrahydrodipicolinate + NADPH + H+ (R04199, EC 1.17.1.8). Catalysed by 4-hydroxy-tetrahydrodipicolinate reductase: dapB.
(5) 2,3,4,5-Tetrahydrodipicolinate <=> N-Succinyl-2-L-amino-6-oxoheptanedioate. Succinyl-CoA + 2,3,4,5-Tetrahydrodipicolinate + H2O <=> CoA + N-Succinyl-2-L-amino-6-oxoheptanedioate (R04365, EC 2.3.1.117). Catalysed by 2,3,4,5-tetrahydropyridine-2,6-dicarboxylate N-succinyltransferase: dapD (RHOA_1439).
(6) N-Succinyl-2-L-amino-6-oxoheptanedioate <=> N-Succinyl-LL-2,6-diaminoheptanedioate. N-Succinyl-LL-2,6-diaminoheptanedioate + 2-Oxoglutarate <=> N-Succinyl-2-L-amino-6-oxoheptanedioate + L-Glutamate (R04475, EC 2.6.1.17). Catalysed by acetylornithine/N-succinyldiaminopimelate aminotransferase: argD (RHOA_2046); N-succinyldiaminopimelate aminotransferase: ybdL (RHOA_0249), dapC (RHOA_3158).
(7) N-Succinyl-LL-2,6-diaminoheptanedioate <=> LL-2,6-Diaminoheptanedioate. N-Succinyl-LL-2,6-diaminoheptanedioate + H2O <=> Succinate + LL-2,6-Diaminoheptanedioate (R02734, EC 3.5.1.18). Catalysed by succinyl-diaminopimelate desuccinylase: dapE (RHOA_1440).
(8) LL-2,6-Diaminoheptanedioate <=> meso-2,6-Diaminoheptanedioate (R02735, EC 5.1.1.7). Catalysed by diaminopimelate epimerase: dapF (RHOA_1633).
(9) meso-2,6-Diaminoheptanedioate <=> L-Lysine. meso-2,6-Diaminoheptanedioate <=> L-Lysine + CO2 (R00451, EC 4.1.1.20). Catalysed by diaminopimelate decarboxylase: lysA (RHOA_1962).

Methionine biosynthesis, aspartate => homoserine => methionine (module M00017, complete in this genome)
(1) L-Aspartate <=> 4-Phospho-L-aspartate. Reaction R00480 (lysC), as in step 1 of module M00016.
(2) 4-Phospho-L-aspartate <=> L-Aspartate 4-semialdehyde. Reaction R02291 (asd), as in step 2 of module M00016.
(3) L-Aspartate 4-semialdehyde <=> L-Homoserine. L-Homoserine + NAD+ <=> L-Aspartate 4-semialdehyde + NADH + H+ (R01773, EC 1.1.1.3). Catalysed by homoserine dehydrogenase: hom (RHOA_1058). Alternatively: L-Homoserine + NADP+ <=> L-Aspartate 4-semialdehyde + NADPH + H+ (R01775, EC 1.1.1.3). Catalysed by homoserine dehydrogenase: hom.
(4) L-Homoserine <=> O-Succinyl-L-homoserine. Succinyl-CoA + L-Homoserine <=> CoA + O-Succinyl-L-homoserine (R01777, EC 2.3.1.46). Catalysed by homoserine O-acetyltransferase/O-succinyltransferase: metXA (RHOA_1966); homoserine O-succinyltransferase/O-acetyltransferase: metAA (RHOA_4146).
(5) O-Succinyl-L-homoserine <=> L-Cystathionine. O-Succinyl-L-homoserine + L-Cysteine <=> L-Cystathionine + Succinate (R03260, EC 2.5.1.48). Catalysed by cystathionine gamma-synthase: metB (RHOA_0016).
(6) From the product of step 3: L-Homoserine <=> O-Phospho-L-homoserine. ATP + L-Homoserine <=> ADP + O-Phospho-L-homoserine (R01771, EC 2.7.1.39). Catalysed by homoserine kinase type II: thrB (RHOA_1006).
(7) O-Phospho-L-homoserine <=> L-Cystathionine. Reaction R13363. No gene is listed for this step.
(8) L-Cystathionine <=> L-Homocysteine. L-Cystathionine + H2O <=> L-Homocysteine + Ammonia + Pyruvate (R01286, EC 4.4.1.13). Catalysed by cysteine-S-conjugate beta-lyase: metC (RHOA_4797), metC (RHOA_6183).
(9) L-Homocysteine <=> L-Methionine. 5-Methyltetrahydrofolate + L-Homocysteine <=> Tetrahydrofolate + L-Methionine (R00946, EC 2.1.1.13). Catalysed by 5-methyltetrahydrofolate--homocysteine methyltransferase: metH (RHOA_6123). Alternatively: 5-Methyltetrahydropteroyltri-L-glutamate + L-Homocysteine <=> Tetrahydropteroyltri-L-glutamate + L-Methionine (R04405, EC 2.1.1.14). Catalysed by 5-methyltetrahydropteroyltriglutamate--homocysteine methyltransferase: metE (RHOA_3514).

Cobalamin biosynthesis, cobyrinate a,c-diamide => cobalamin (module M00122, complete in this genome)
(1) Cob(II)yrinate a,c diamide <=> Adenosyl cobyrinate a,c diamide. 2 ATP + 2 Cob(II)yrinate a,c diamide + [Reduced NADPH---hemoprotein reductase] <=> 2 Triphosphate + 2 Adenosyl cobyrinate a,c diamide + [Oxidized NADPH---hemoprotein reductase] (R12184, EC 2.5.1.17). Catalysed by cob(I)alamin adenosyltransferase: cobO (RHOA_5248), cobO (RHOA_6089); cob(I)alamin adenosyltransferase: cobO (RHOA_2492).
(2) Adenosyl cobyrinate a,c diamide <=> Adenosyl cobyrinate hexaamide. Adenosyl cobyrinate a,c diamide + 4 L-Glutamine + 4 ATP + 4 H2O <=> Adenosyl cobyrinate hexaamide + 4 L-Glutamate + 4 Orthophosphate + 4 ADP (R05225, EC 6.3.5.10). Catalysed by adenosylcobyric acid synthase: cobQ (RHOA_2163), cobQ (RHOA_5251).
(3) Adenosyl cobyrinate hexaamide <=> Adenosyl cobinamide. ATP + Adenosyl cobyrinate hexaamide + (R)-1-Aminopropan-2-ol <=> ADP + Orthophosphate + Adenosyl cobinamide (R07302, EC 6.3.1.10). Catalysed by adenosylcobinamide-phosphate synthase: cobD (RHOA_2501).
(4) Adenosyl cobinamide <=> Adenosyl cobinamide phosphate. Adenosyl cobinamide + ATP <=> Adenosyl cobinamide phosphate + ADP (R05221, EC 2.7.1.156). Catalysed by adenosylcobinamide kinase / adenosylcobinamide-phosphate guanylyltransferase: RHOA_2494. Alternatively: Adenosyl cobinamide + GTP <=> Adenosyl cobinamide phosphate + GDP (R06558, EC 2.7.1.156). Catalysed by adenosylcobinamide kinase / adenosylcobinamide-phosphate guanylyltransferase: RHOA_2494.
Alternative to steps 3-4: Adenosyl cobyrinate hexaamide <=> Adenosyl cobinamide phosphate. Adenosyl cobyrinate hexaamide + D-1-Aminopropan-2-ol O-phosphate + ATP <=> Adenosyl cobinamide phosphate + ADP + Orthophosphate (R06529, EC 6.3.1.10). Catalysed by adenosylcobinamide-phosphate synthase: cobD.
(5) Adenosyl cobinamide phosphate <=> Adenosine-GDP-cobinamide. Adenosyl cobinamide phosphate + GTP <=> Adenosine-GDP-cobinamide + Diphosphate (R05222, EC 2.7.7.62). Catalysed by adenosylcobinamide kinase / adenosylcobinamide-phosphate guanylyltransferase: RHOA_2494.
(6) New starting compound: Dimethylbenzimidazole <=> N1-(5-Phospho-alpha-D-ribosyl)-5,6-dimethylbenzimidazole. Nicotinate D-ribonucleotide + Dimethylbenzimidazole <=> Nicotinate + N1-(5-Phospho-alpha-D-ribosyl)-5,6-dimethylbenzimidazole + H+ (R04148, EC 2.4.2.21). Catalysed by nicotinate-nucleotide--dimethylbenzimidazole phosphoribosyltransferase: cobT (RHOA_2162), cobT (RHOA_5250).
(7) N1-(5-Phospho-alpha-D-ribosyl)-5,6-dimethylbenzimidazole <=> alpha-Ribazole. N1-(5-Phospho-alpha-D-ribosyl)-5,6-dimethylbenzimidazole + H2O <=> alpha-Ribazole + Orthophosphate (R04594, EC 3.1.3.73). Catalysed by alpha-ribazole phosphatase: RHOA_2160.
(8) Adenosine-GDP-cobinamide + alpha-Ribazole <=> Cobamide coenzyme. Cobamide coenzyme + GMP <=> Adenosine-GDP-cobinamide + alpha-Ribazole (R05223, EC 2.7.8.26). Catalysed by adenosylcobinamide-GDP ribazoletransferase: cobS (RHOA_2161), cobS (RHOA_5249).

Methylcitrate cycle (module M00982, complete in this genome)
(1) Oxaloacetate + Propanoyl-CoA <=> 2-Methylcitrate. 2-Methylcitrate + CoA <=> Propanoyl-CoA + Oxaloacetate + H2O (R00931, EC 2.3.3.5). Catalysed by 2-methylcitrate synthase: prpC.
(2) 2-Methylcitrate <=> 2-Methyl-trans-aconitate. 2-Methylcitrate <=> 2-Methyl-trans-aconitate + H2O (R11263, EC 4.2.1.117). Catalysed by 2-methylcitrate dehydratase (2-methyl-trans-aconitate forming): acnM (RHOA_4300).
(3) 2-Methyl-trans-aconitate <=> (Z)-But-2-ene-1,2,3-tricarboxylate (R11264, EC 5.3.3.-). Catalysed by 2-methylaconitate isomerase: RHOA_4299.
Alternative to steps 2-3: 2-Methylcitrate <=> (Z)-But-2-ene-1,2,3-tricarboxylate. 2-Methylcitrate <=> (Z)-But-2-ene-1,2,3-tricarboxylate + H2O (R04424, EC 4.2.1.79). Catalysed by 2-methylcitrate dehydratase: RHOA_0523, prpD (RHOA_1130).
(4) (Z)-But-2-ene-1,2,3-tricarboxylate <=> (2S,3R)-3-Hydroxybutane-1,2,3-tricarboxylate. (2S,3R)-3-Hydroxybutane-1,2,3-tricarboxylate <=> (Z)-But-2-ene-1,2,3-tricarboxylate + H2O (R04425, EC 4.2.1.99). Catalysed by aconitate hydratase A / 2-methylisocitrate dehydratase: acnA.
(5) (2S,3R)-3-Hydroxybutane-1,2,3-tricarboxylate <=> Succinate. (2S,3R)-3-Hydroxybutane-1,2,3-tricarboxylate <=> Pyruvate + Succinate (R00409, EC 4.1.3.30). Catalysed by isocitrate/methylisocitrate lyase: aceA (RHOA_2070); methylisocitrate lyase: mmgF (RHOA_6134).
(6) Succinate <=> Fumarate. Reaction R02164 (sdhA, sdhB, RHOA_3013, RHOA_3012), as in step 8 of module M00009.
(7) Fumarate <=> (S)-Malate. Reaction R01082 (fumA, fumC), as in step 9 of module M00009.
(8) (S)-Malate <=> Oxaloacetate. Reaction R00342 (mdh), as in step 10 of module M00009.

Deoxyribonucleotide biosynthesis, ADP/GDP/CDP/UDP => dATP/dGTP/dCTP/dUTP (module M00053, complete in this genome)
(1) ADP <=> dADP. dADP + Thioredoxin disulfide + H2O <=> Thioredoxin + ADP (R02017, EC 1.17.4.1). Catalysed by ribonucleoside-diphosphate reductase alpha chain: nrdZ (RHOA_0117), RHOA_3512; ribonucleoside-diphosphate reductase beta chain: nrdB (RHOA_3513).
(2) dADP <=> dATP. ATP + dADP <=> ADP + dATP (R01137, EC 2.7.4.6). Catalysed by nucleoside-diphosphate kinase: ndk (RHOA_2970).
(3) New starting compound: GDP <=> dGDP. dGDP + Thioredoxin disulfide + H2O <=> GDP + Thioredoxin (R02019, EC 1.17.4.1). Catalysed by ribonucleoside-diphosphate reductase alpha chain: nrdZ, RHOA_3512; ribonucleoside-diphosphate reductase beta chain: nrdB.
(4) dGDP <=> dGTP. ATP + dGDP <=> ADP + dGTP (R01857, EC 2.7.4.6). Catalysed by nucleoside-diphosphate kinase: ndk.
(5) New starting compound: CDP <=> dCDP. dCDP + Thioredoxin disulfide + H2O <=> Thioredoxin + CDP (R02024, EC 1.17.4.1). Catalysed by ribonucleoside-diphosphate reductase alpha chain: nrdZ, RHOA_3512; ribonucleoside-diphosphate reductase beta chain: nrdB.
(6) dCDP <=> dCTP. ATP + dCDP <=> ADP + dCTP (R02326, EC 2.7.4.6). Catalysed by nucleoside-diphosphate kinase: ndk.
(7) New starting compound: UDP <=> dUDP. dUDP + Thioredoxin disulfide + H2O <=> Thioredoxin + UDP (R02018, EC 1.17.4.1). Catalysed by ribonucleoside-diphosphate reductase alpha chain: nrdZ, RHOA_3512; ribonucleoside-diphosphate reductase beta chain: nrdB.
(8) dUDP <=> dUTP. ATP + dUDP <=> ADP + dUTP (R02331, EC 2.7.4.6). Catalysed by nucleoside-diphosphate kinase: ndk.

PreQ1 biosynthesis, GTP => 7-Aminomethyl-7-deazaguanine (module M00988, complete in this genome)
(1) GTP <=> Formamidopyrimidine nucleoside triphosphate. GTP + H2O <=> Formamidopyrimidine nucleoside triphosphate (R00428, EC 3.5.4.16). Catalysed by GTP cyclohydrolase IA: folE (RHOA_1985).
(2) Formamidopyrimidine nucleoside triphosphate <=> 2,5-Diaminopyrimidine nucleoside triphosphate. Formamidopyrimidine nucleoside triphosphate + H2O <=> 2,5-Diaminopyrimidine nucleoside triphosphate + Formate (R05046, EC 3.5.4.16). Catalysed by GTP cyclohydrolase IA: folE.
(3) 2,5-Diaminopyrimidine nucleoside triphosphate <=> 2,5-Diamino-6-(5'-triphosphoryl-3',4'-trihydroxy-2'-oxopentyl)-amino-4-oxopyrimidine (R05048, EC 3.5.4.16). Catalysed by GTP cyclohydrolase IA: folE.
(4) 2,5-Diamino-6-(5'-triphosphoryl-3',4'-trihydroxy-2'-oxopentyl)-amino-4-oxopyrimidine <=> 7,8-Dihydroneopterin 3'-triphosphate. 7,8-Dihydroneopterin 3'-triphosphate + H2O <=> 2,5-Diamino-6-(5'-triphosphoryl-3',4'-trihydroxy-2'-oxopentyl)-amino-4-oxopyrimidine (R04639, EC 3.5.4.16). Catalysed by GTP cyclohydrolase IA: folE.
(5) 7,8-Dihydroneopterin 3'-triphosphate <=> 6-Carboxy-5,6,7,8-tetrahydropterin. 7,8-Dihydroneopterin 3'-triphosphate + H2O <=> 6-Carboxy-5,6,7,8-tetrahydropterin + Acetaldehyde + Triphosphate (R09959, EC 4.1.2.50). Catalysed by 6-pyruvoyltetrahydropterin/6-carboxytetrahydropterin synthase: queD (RHOA_2984).
(6) 6-Carboxy-5,6,7,8-tetrahydropterin <=> 7-Carboxy-7-carbaguanine. 6-Carboxy-5,6,7,8-tetrahydropterin <=> 7-Carboxy-7-carbaguanine + Ammonia (R10002, EC 4.3.99.3). Catalysed by 7-carboxy-7-deazaguanine synthase: queE (RHOA_2983).
(7) 7-Carboxy-7-carbaguanine <=> 7-Cyano-7-carbaguanine. 2 ATP + Ammonia + 7-Carboxy-7-carbaguanine <=> 2 AMP + 2 Diphosphate + 7-Cyano-7-carbaguanine (R09978, EC 6.3.4.20). Catalysed by 7-cyano-7-deazaguanine synthase: queC (RHOA_2542).
(8) 7-Cyano-7-carbaguanine <=> 7-Aminomethyl-7-carbaguanine. 7-Aminomethyl-7-carbaguanine + 2 NADP+ <=> 7-Cyano-7-carbaguanine + 2 NADPH + 2 H+ (R07605, EC 1.7.1.13). Catalysed by 7-cyano-7-deazaguanine reductase: queF (RHOA_0871).

Glyoxylate cycle (module M00012, complete in this genome)
(1) Acetyl-CoA + Oxaloacetate <=> Citrate. Reaction R00351 (gltA, RHOA_0638, prpC), as in step 1 of module M00009.
(2) Citrate <=> cis-Aconitate. Reaction R01325 (acnA), as in step 2 of module M00009.
(3) cis-Aconitate <=> Isocitrate. Reaction R01900 (acnA), as in step 2 of module M00009.
(4) Isocitrate <=> Glyoxylate. Isocitrate <=> Succinate + Glyoxylate (R00479, EC 4.1.3.1). Catalysed by isocitrate/methylisocitrate lyase: aceA.
(5) Acetyl-CoA + Glyoxylate <=> (S)-Malate. (S)-Malate + CoA <=> Acetyl-CoA + H2O + Glyoxylate (R00472, EC 2.3.3.9). Catalysed by malate synthase: glcB (RHOA_5298). Alternatively: L-Malyl-CoA <=> Acetyl-CoA + Glyoxylate (R00473, EC 4.1.3.24). Catalysed by malyl-CoA/(S)-citramalyl-CoA lyase: mcl (RHOA_5783). Then: L-Malyl-CoA + H2O <=> (S)-Malate + CoA (R10612). No gene is listed for this reaction.
(6) (S)-Malate <=> Oxaloacetate. Reaction R00342 (mdh), as in step 10 of module M00009.

UDP-MurNAc biosynthesis, Fru-6P => UDP-MurNAc (module M00995, complete in this genome)
(1) D-Fructose 6-phosphate <=> D-Glucosamine 6-phosphate. L-Glutamine + D-Fructose 6-phosphate <=> L-Glutamate + D-Glucosamine 6-phosphate (R00768, EC 2.6.1.16). Catalysed by glutamine---fructose-6-phosphate transaminase (isomerizing): RHOA_0365, glmS (RHOA_0830).
(2) D-Glucosamine 6-phosphate <=> alpha-D-Glucosamine 1-phosphate. alpha-D-Glucosamine 1-phosphate <=> D-Glucosamine 6-phosphate (R02060, EC 5.4.2.10). Catalysed by phosphoglucosamine mutase: glmM (RHOA_5832).
(3) alpha-D-Glucosamine 1-phosphate <=> N-Acetyl-alpha-D-glucosamine 1-phosphate. Acetyl-CoA + alpha-D-Glucosamine 1-phosphate <=> CoA + N-Acetyl-alpha-D-glucosamine 1-phosphate (R05332, EC 2.3.1.157). Catalysed by bifunctional UDP-N-acetylglucosamine pyrophosphorylase / glucosamine-1-phosphate N-acetyltransferase: glmU (RHOA_0831).
(4) N-Acetyl-alpha-D-glucosamine 1-phosphate <=> UDP-N-acetyl-alpha-D-glucosamine. UTP + N-Acetyl-alpha-D-glucosamine 1-phosphate <=> Diphosphate + UDP-N-acetyl-alpha-D-glucosamine (R00416, EC 2.7.7.23). Catalysed by bifunctional UDP-N-acetylglucosamine pyrophosphorylase / glucosamine-1-phosphate N-acetyltransferase: glmU.
(5) UDP-N-acetyl-alpha-D-glucosamine <=> UDP-N-acetyl-3-(1-carboxyvinyl)-D-glucosamine. Phosphoenolpyruvate + UDP-N-acetyl-alpha-D-glucosamine <=> UDP-N-acetyl-3-(1-carboxyvinyl)-D-glucosamine + Orthophosphate (R00660, EC 2.5.1.7). Catalysed by UDP-N-acetylglucosamine 1-carboxyvinyltransferase: murA (RHOA_1091), murA (RHOA_3093).
(6) UDP-N-acetyl-3-(1-carboxyvinyl)-D-glucosamine <=> UDP-N-acetylmuramate. UDP-N-acetylmuramate + NAD+ <=> UDP-N-acetyl-3-(1-carboxyvinyl)-D-glucosamine + NADH + H+ (R03191, EC 1.3.1.98). Catalysed by UDP-N-acetylmuramate dehydrogenase: murB (RHOA_0891). Alternatively: UDP-N-acetylmuramate + NADP+ <=> UDP-N-acetyl-3-(1-carboxyvinyl)-D-glucosamine + NADPH + H+ (R03192, EC 1.3.1.98). Catalysed by UDP-N-acetylmuramate dehydrogenase: murB.

Tryptophan biosynthesis, chorismate => tryptophan (module M00023, complete in this genome)
(1) Chorismate <=> Anthranilate. Chorismate + Ammonia <=> Anthranilate + Pyruvate + H2O (R00985, EC 4.1.3.27). Catalysed by anthranilate synthase component I: trpE (RHOA_1199); anthranilate synthase component II: pabA (RHOA_1201). Alternatively: Chorismate + L-Glutamine <=> Anthranilate + Pyruvate + L-Glutamate (R00986, EC 4.1.3.27). Catalysed by anthranilate synthase component I: trpE; anthranilate synthase component II: pabA.
(2) Anthranilate <=> N-(5-Phospho-D-ribosyl)anthranilate. N-(5-Phospho-D-ribosyl)anthranilate + Diphosphate <=> Anthranilate + 5-Phospho-alpha-D-ribose 1-diphosphate (R01073, EC 2.4.2.18). Catalysed by anthranilate phosphoribosyltransferase: trpD (RHOA_1202).
(3) N-(5-Phospho-D-ribosyl)anthranilate <=> 1-(2-Carboxyphenylamino)-1-deoxy-D-ribulose 5-phosphate (R03509, EC 5.3.1.24). Catalysed by phosphoribosylanthranilate isomerase: trpF (RHOA_1864).
(4) 1-(2-Carboxyphenylamino)-1-deoxy-D-ribulose 5-phosphate <=> Indoleglycerol phosphate. 1-(2-Carboxyphenylamino)-1-deoxy-D-ribulose 5-phosphate <=> Indoleglycerol phosphate + CO2 + H2O (R03508, EC 4.1.1.48). Catalysed by indole-3-glycerol phosphate synthase: trpC (RHOA_1203).
(5) Indoleglycerol phosphate <=> L-Tryptophan. L-Serine + Indoleglycerol phosphate <=> L-Tryptophan + D-Glyceraldehyde 3-phosphate + H2O (R02722, EC 4.2.1.20). Catalysed by tryptophan synthase alpha chain: trpA (RHOA_2915); tryptophan synthase beta chain: trpB (RHOA_2916); tryptophan synthase beta chain: trpB (RHOA_0571).

Ornithine biosynthesis, glutamate => ornithine (module M00028, complete in this genome)
(1) L-Glutamate <=> N-Acetyl-L-glutamate. Acetyl-CoA + L-Glutamate <=> CoA + N-Acetyl-L-glutamate (R00259, EC 2.3.1.1). Catalysed by glutamate N-acetyltransferase / amino-acid N-acetyltransferase: argJ (RHOA_5620).
(2) N-Acetyl-L-glutamate <=> N-Acetyl-L-glutamate 5-phosphate. ATP + N-Acetyl-L-glutamate <=> ADP + N-Acetyl-L-glutamate 5-phosphate (R02649, EC 2.7.2.8). Catalysed by acetylglutamate kinase: argB (RHOA_1438).
(3) N-Acetyl-L-glutamate 5-phosphate <=> N-Acetyl-L-glutamate 5-semialdehyde. N-Acetyl-L-glutamate 5-semialdehyde + Orthophosphate + NADP+ <=> N-Acetyl-L-glutamate 5-phosphate + NADPH + H+ (R03443, EC 1.2.1.38). Catalysed by N-acetyl-gamma-glutamyl-phosphate reductase: argC (RHOA_1064).
(4) N-Acetyl-L-glutamate 5-semialdehyde <=> N-Acetylornithine. N-Acetylornithine + 2-Oxoglutarate <=> N-Acetyl-L-glutamate 5-semialdehyde + L-Glutamate (R02283, EC 2.6.1.11). Catalysed by acetylornithine/N-succinyldiaminopimelate aminotransferase: argD.
(5) N-Acetylornithine <=> L-Ornithine. N-Acetylornithine + H2O <=> Acetate + L-Ornithine (R00669, EC 3.5.1.16). Catalysed by acetylornithine deacetylase: RHOA_2598, RHOA_4273. Alternatively: N-Acetylornithine + L-Glutamate <=> L-Ornithine + N-Acetyl-L-glutamate (R02282, EC 2.3.1.35). Catalysed by glutamate N-acetyltransferase / amino-acid N-acetyltransferase: argJ.

Lycopene biosynthesis, geranylgeranyl-PP => lycopene (module M00097, complete in this genome)
(1) Geranylgeranyl diphosphate <=> Prephytoene diphosphate. 2 Geranylgeranyl diphosphate <=> Diphosphate + Prephytoene diphosphate (R02065, EC 2.5.1.32). Catalysed by 15-cis-phytoene synthase: crtB (RHOA_2418), RHOA_5790.
(2) Prephytoene diphosphate <=> 15-cis-Phytoene. Prephytoene diphosphate <=> Diphosphate + 15-cis-Phytoene (R04218, EC 2.5.1.32). Catalysed by 15-cis-phytoene synthase: crtB, RHOA_5790.
(3) 15-cis-Phytoene <=> 15,9'-dicis-Phytofluene. Reaction R09653. No gene is listed for this step.
(4) 15,9'-dicis-Phytofluene <=> 9,15,9'-tricis-zeta-Carotene. Reaction R09654. No gene is listed for this step.
(5) 9,15,9'-tricis-zeta-Carotene <=> 9,9'-dicis-zeta-Carotene. Reaction R09655. No gene is listed for this step.
(6) 9,9'-dicis-zeta-Carotene <=> 7,9,9'-tricis-Neurosporene. Reaction R09656. No gene is listed for this step.
(7) 7,9,9'-tricis-Neurosporene <=> 7,9,7',9'-tetracis-Lycopene. Reaction R09658. No gene is listed for this step.
(8) 7,9,7',9'-tetracis-Lycopene <=> Lycopene. Reaction R07512. No gene is listed for this step.
(9) From the product of step 2: 15-cis-Phytoene <=> all-trans-Phytofluene. 15-cis-Phytoene + Acceptor <=> all-trans-Phytofluene + Reduced acceptor (R09692, EC 1.3.99.28, 1.3.99.29, 1.3.99.31). Catalysed by phytoene desaturase: crtI (RHOA_2417).
(10) all-trans-Phytofluene <=> all-trans-zeta-Carotene. all-trans-Phytofluene + Acceptor <=> all-trans-zeta-Carotene + Reduced acceptor (R04787, EC 1.3.99.28, 1.3.99.29, 1.3.99.31). Catalysed by phytoene desaturase: crtI.
(11) all-trans-zeta-Carotene <=> all-trans-Neurosporene. all-trans-zeta-Carotene + Reduced acceptor + Oxygen <=> all-trans-Neurosporene + 2 H2O + Acceptor (R04798, EC 1.3.99.26, 1.3.99.28, 1.3.99.31). Catalysed by phytoene desaturase: crtI.
(12) all-trans-Neurosporene <=> Lycopene. all-trans-Neurosporene + Reduced acceptor + Oxygen <=> Lycopene + Acceptor + 2 H2O (R04800, EC 1.3.99.26, 1.3.99.31). Catalysed by phytoene desaturase: crtI.

Trehalose biosynthesis, D-glucose-1P => trehalose (module M00565, complete in this genome)
(1) D-Glucose 1-phosphate <=> ADP-glucose. ATP + D-Glucose 1-phosphate <=> Diphosphate + ADP-glucose (R00948, EC 2.7.7.27). Catalysed by glucose-1-phosphate adenylyltransferase: glgC (RHOA_1734).
(2) ADP-glucose <=> Amylose. ADP-glucose + Amylose <=> ADP + Amylose (R02421, EC 2.4.1.21). Catalysed by starch synthase: glgA (RHOA_1733).
(3) Amylose <=> Starch (R02110, EC 2.4.1.18). Catalysed by 1,4-alpha-glucan branching enzyme: glgB (RHOA_1735), glgB (RHOA_6191).
